Biotin metabolism in Chitinophaga pinensis DSM 2588
Subsystem of KBase model GCF_000024005.1, a genome-scale metabolic model of Chitinophaga pinensis DSM 2588. It holds 3 reactions and 5 genes.
The model file names no subsystems; reactions are grouped by the subsystem or pathway that their identifiers have in BiGG, VMH, KEGG or MetaCyc, so a group may be only a fragment of its pathway.

reaction | equation | compartment | EC | gene rule | PMID
6-Carboxyhexanoyl-CoA:L-alanine C-carboxyhexanoyltransferase (decarboxylating) | L-Alanine + H+ + Pimeloyl-CoA => CoA + CO2 + 8-Amino-7-oxononanoate | cytosol | 2.3.1.47 | CPIN_RS29330 and CPIN_RS14950 | -
S-Adenosyl-L-methionine:8-amino-7-oxononanoate aminotransferase | S-Adenosyl-L-methionine + 8-Amino-7-oxononanoate <=> 7-8-Diaminononanoate + S-Adenosyl-4-methylthio-2-oxobutanoate | cytosol | 2.6.1.62 | CPIN_RS17075 and CPIN_RS12085 | -
7,8-Diaminononanoate:carbon-dioxide cyclo-ligase | ATP + CO2 + 7-8-Diaminononanoate => ADP + Phosphate + 3 H+ + Dethiobiotin | cytosol | 6.3.3.3 | CPIN_RS18210 | -

Genes: CPIN_RS17075, CPIN_RS12085, CPIN_RS18210, CPIN_RS29330, CPIN_RS14950